Gut microbiome atlas model msp_1187: Steroid hormone biosynthesis
Organism: [Firmicutes] bacterium CIM:MAG 721 / [Bacillus] sp. CAG:988 (metagenomic species pangenome msp_1187)
7 reactions.
The model file names no subsystems; reactions are grouped by the subsystem or pathway that their identifiers have in BiGG, VMH, KEGG or MetaCyc, so a group may be only a fragment of its pathway.

- NADH + H+ + Androstenedione → NAD + Testosterone in the cytosol. Testosterone:NAD+ oxidoreductase (EC 1.1.1.51, 1.1.1.63, 1.1.1.239), no gene assigned.
- NADH + H+ + Estrone → NAD + Estradiol in the cytosol. Estradiol-17beta:NAD+ 17-oxidoreductase (EC 1.1.1.51, 1.1.1.62), no gene assigned.
- NADPH + H+ + Estrone → NADP + Estradiol in the cytosol. Estradiol-17beta:NADP+ 17-oxidoreductase (EC 1.1.1.51, 1.1.1.62), no gene assigned.
- NADH + H+ + 16alpha-Hydroxyestrone → NAD + Estriol in the cytosol. Estriol:NAD+ 17-oxidoreductase (EC 1.1.1.62), no gene assigned.
- NADP + Estriol ⇌ NADPH + H+ + 16alpha-Hydroxyestrone in the cytosol. Estriol:NADP+ 17-oxidoreductase (EC 1.1.1.62), no gene assigned.
- NADH + H+ + 4-Androsten-11beta-ol-3,17-dione → NAD + 11beta-Hydroxytestosterone in the cytosol. 11beta,17beta-dihydroxy-4-androsten-3-one:NAD+ 17-oxidoreductase (EC 1.1.1.62), no gene assigned.
- NADP + 11beta-Hydroxytestosterone ⇌ NADPH + H+ + 4-Androsten-11beta-ol-3,17-dione in the cytosol. 11beta,17beta-dihydroxy-4-androsten-3-one:NADP+ 17-oxidoreductase (EC 1.1.1.62), no gene assigned.